A KEGG organism pathway
Organism: Terrisporobacter hibernicus (Prokaryotes > Bacteria > Clostridia > Terrisporobacter)
Derived from the reference map by orthology, which does not show that the pathway is active here.
Only part of this genome's gene assignments is listed here.

[Reaction sequence 1]
Step 1: L-Aspartate => 4-Phospho-L-aspartate. ATP + L-Aspartate <=> ADP + 4-Phospho-L-aspartate (R00480, EC 2.7.2.4). Catalysed by aspartate kinase: dapG (JW646_15210), JW646_18030.
Step 2: 4-Phospho-L-aspartate => L-Aspartate 4-semialdehyde. L-Aspartate 4-semialdehyde + Orthophosphate + NADP+ <=> 4-Phospho-L-aspartate + NADPH + H+ (R02291, EC 1.2.1.11). Catalysed by aspartate-semialdehyde dehydrogenase: JW646_07435.
Step 3: L-Aspartate 4-semialdehyde => (2S,4S)-4-Hydroxy-2,3,4,5-tetrahydrodipicolinate. L-Aspartate 4-semialdehyde + Pyruvate <=> (2S,4S)-4-Hydroxy-2,3,4,5-tetrahydrodipicolinate + H2O (R10147, EC 4.3.3.7). Catalysed by 4-hydroxy-tetrahydrodipicolinate synthase: dapA (JW646_07440).
Step 4: (2S,4S)-4-Hydroxy-2,3,4,5-tetrahydrodipicolinate => 2,3,4,5-Tetrahydrodipicolinate. 2,3,4,5-Tetrahydrodipicolinate + NAD+ + H2O <=> (2S,4S)-4-Hydroxy-2,3,4,5-tetrahydrodipicolinate + NADH + H+ (R04198, EC 1.17.1.8). Catalysed by 4-hydroxy-tetrahydrodipicolinate reductase: dapB (JW646_07445), dapB (JW646_15955). Alternatively: 2,3,4,5-Tetrahydrodipicolinate + NADP+ + H2O <=> (2S,4S)-4-Hydroxy-2,3,4,5-tetrahydrodipicolinate + NADPH + H+ (R04199, EC 1.17.1.8). Catalysed by 4-hydroxy-tetrahydrodipicolinate reductase: dapB.
Step 5: 2,3,4,5-Tetrahydrodipicolinate => LL-2,6-Diaminoheptanedioate. LL-2,6-Diaminoheptanedioate + 2-Oxoglutarate <=> 2,3,4,5-Tetrahydrodipicolinate + L-Glutamate + H2O (R07613, EC 2.6.1.83). Catalysed by LL-diaminopimelate aminotransferase: JW646_06400.
Step 6: LL-2,6-Diaminoheptanedioate <=> meso-2,6-Diaminoheptanedioate (R02735, EC 5.1.1.7). Catalysed by diaminopimelate epimerase: dapF (JW646_14285).
Step 7: meso-2,6-Diaminoheptanedioate => L-Lysine. meso-2,6-Diaminoheptanedioate <=> L-Lysine + CO2 (R00451, EC 4.1.1.20). Catalysed by diaminopimelate decarboxylase: JW646_00950, lysA (JW646_18035).

[Reaction sequence 2]
Step 1: 5-Phospho-alpha-D-ribose 1-diphosphate => 1-(5-Phospho-D-ribosyl)-ATP. 1-(5-Phospho-D-ribosyl)-ATP + Diphosphate <=> ATP + 5-Phospho-alpha-D-ribose 1-diphosphate (R01071, EC 2.4.2.17). Catalysed by ATP phosphoribosyltransferase: hisG (JW646_17365).
Step 2: 1-(5-Phospho-D-ribosyl)-ATP => Phosphoribosyl-AMP. 1-(5-Phospho-D-ribosyl)-ATP + H2O <=> Phosphoribosyl-AMP + Diphosphate (R04035, EC 3.6.1.31). Catalysed by phosphoribosyl-AMP cyclohydrolase / phosphoribosyl-ATP pyrophosphohydrolase: JW646_17395.
Step 3: Phosphoribosyl-AMP => 5-(5-Phospho-D-ribosylaminoformimino)-1-(5-phosphoribosyl)-imidazole-4-carboxamide. Phosphoribosyl-AMP + H2O <=> 5-(5-Phospho-D-ribosylaminoformimino)-1-(5-phosphoribosyl)-imidazole-4-carboxamide (R04037, EC 3.5.4.19). Catalysed by phosphoribosyl-AMP cyclohydrolase / phosphoribosyl-ATP pyrophosphohydrolase: JW646_17395.
Step 4: 5-(5-Phospho-D-ribosylaminoformimino)-1-(5-phosphoribosyl)-imidazole-4-carboxamide <=> N-(5'-Phospho-D-1'-ribulosylformimino)-5-amino-1-(5''-phospho-D-ribosyl)-4-imidazolecarboxamide (R04640, EC 5.3.1.16). Catalysed by phosphoribosylformimino-5-aminoimidazole carboxamide ribotide isomerase: hisA (JW646_17385).
Step 5: N-(5'-Phospho-D-1'-ribulosylformimino)-5-amino-1-(5''-phospho-D-ribosyl)-4-imidazolecarboxamide => D-erythro-1-(Imidazol-4-yl)glycerol 3-phosphate. N-(5'-Phospho-D-1'-ribulosylformimino)-5-amino-1-(5''-phospho-D-ribosyl)-4-imidazolecarboxamide + L-Glutamine <=> D-erythro-1-(Imidazol-4-yl)glycerol 3-phosphate + 1-(5'-Phosphoribosyl)-5-amino-4-imidazolecarboxamide + L-Glutamate (R04558, EC 4.3.2.10). Catalysed by imidazole glycerol-phosphate synthase subunit HisF: hisF (JW646_17390); imidazole glycerol-phosphate synthase subunit HisH: hisH (JW646_17380).
Step 6: D-erythro-1-(Imidazol-4-yl)glycerol 3-phosphate => 3-(Imidazol-4-yl)-2-oxopropyl phosphate. D-erythro-1-(Imidazol-4-yl)glycerol 3-phosphate <=> 3-(Imidazol-4-yl)-2-oxopropyl phosphate + H2O (R03457, EC 4.2.1.19). Catalysed by imidazoleglycerol-phosphate dehydratase: hisB (JW646_17375).
Step 7: 3-(Imidazol-4-yl)-2-oxopropyl phosphate => L-Histidinol phosphate. L-Histidinol phosphate + 2-Oxoglutarate <=> 3-(Imidazol-4-yl)-2-oxopropyl phosphate + L-Glutamate (R03243, EC 2.6.1.9). Catalysed by histidinol-phosphate aminotransferase: hisC (JW646_17370).
Step 8: L-Histidinol phosphate => L-Histidinol. L-Histidinol phosphate + H2O <=> L-Histidinol + Orthophosphate (R03013, EC 3.1.3.15). Catalysed by histidinol-phosphatase (PHP family): JW646_04775, JW646_05660, JW646_12645.
Step 9: L-Histidinol => L-Histidinal. L-Histidinol + NAD+ <=> L-Histidinal + NADH + H+ (R03012, EC 1.1.1.23). Catalysed by histidinol dehydrogenase: hisD (JW646_00820).
Step 10: L-Histidinal => L-Histidine. L-Histidinal + H2O + NAD+ <=> L-Histidine + NADH + H+ (R01163, EC 1.1.1.23). Catalysed by histidinol dehydrogenase: hisD.

[Reaction sequence 3]
Step 1: Phosphoenolpyruvate + D-Erythrose 4-phosphate => 2-Dehydro-3-deoxy-D-arabino-heptonate 7-phosphate. Phosphoenolpyruvate + D-Erythrose 4-phosphate + H2O <=> 2-Dehydro-3-deoxy-D-arabino-heptonate 7-phosphate + Orthophosphate (R01826, EC 2.5.1.54). Catalysed by 3-deoxy-7-phosphoheptulonate synthase: aroF (JW646_11505), aroF (JW646_15910), aroF (JW646_16290).
Step 2: 2-Dehydro-3-deoxy-D-arabino-heptonate 7-phosphate => 3-Dehydroquinate. 2-Dehydro-3-deoxy-D-arabino-heptonate 7-phosphate <=> 3-Dehydroquinate + Orthophosphate (R03083, EC 4.2.3.4). Catalysed by 3-dehydroquinate synthase: aroB (JW646_03895).
Step 3: 3-Dehydroquinate => 3-Dehydroshikimate. 3-Dehydroquinate <=> 3-Dehydroshikimate + H2O (R03084, EC 4.2.1.10). Catalysed by 3-dehydroquinate dehydratase I: aroD (JW646_14680).
Step 4: 3-Dehydroshikimate => Shikimate. Shikimate + NADP+ <=> 3-Dehydroshikimate + NADPH + H+ (R02413, EC 1.1.1.25). Catalysed by shikimate dehydrogenase: aroE (JW646_14640).
Step 5: Shikimate => Shikimate 3-phosphate. ATP + Shikimate <=> ADP + Shikimate 3-phosphate (R02412, EC 2.7.1.71). Catalysed by shikimate kinase: JW646_14720.
Step 6: Shikimate 3-phosphate => 5-O-(1-Carboxyvinyl)-3-phosphoshikimate. Phosphoenolpyruvate + Shikimate 3-phosphate <=> Orthophosphate + 5-O-(1-Carboxyvinyl)-3-phosphoshikimate (R03460, EC 2.5.1.19). Catalysed by 3-phosphoshikimate 1-carboxyvinyltransferase: aroA (JW646_03890), aroA (JW646_15915).
Step 7: 5-O-(1-Carboxyvinyl)-3-phosphoshikimate => Chorismate. 5-O-(1-Carboxyvinyl)-3-phosphoshikimate <=> Chorismate + Orthophosphate (R01714, EC 4.2.3.5). Catalysed by chorismate synthase: aroC (JW646_03900), aroC (JW646_15920).

[Reaction sequence 4]
Step 1: Glycerone phosphate <=> D-Glyceraldehyde 3-phosphate. D-Glyceraldehyde 3-phosphate <=> Glycerone phosphate (R01015, EC 5.3.1.1). Catalysed by triosephosphate isomerase (TIM): tpiA (JW646_07225).
Step 2: D-Glyceraldehyde 3-phosphate <=> 3-Phospho-D-glyceroyl phosphate. D-Glyceraldehyde 3-phosphate + Orthophosphate + NAD+ <=> 3-Phospho-D-glyceroyl phosphate + NADH + H+ (R01061, EC 1.2.1.12). Catalysed by glyceraldehyde 3-phosphate dehydrogenase (phosphorylating): gap (JW646_00805), gap (JW646_07235).
Step 3: 3-Phospho-D-glyceroyl phosphate <=> 3-Phospho-D-glycerate. ATP + 3-Phospho-D-glycerate <=> ADP + 3-Phospho-D-glyceroyl phosphate (R01512, EC 2.7.2.3). Catalysed by phosphoglycerate kinase: JW646_07230.
Step 4: 3-Phospho-D-glycerate <=> 2-Phospho-D-glycerate. 2-Phospho-D-glycerate <=> 3-Phospho-D-glycerate (R01518, EC 5.4.2.12). Catalysed by 2,3-bisphosphoglycerate-independent phosphoglycerate mutase: gpmI (JW646_07220).
Step 5: 2-Phospho-D-glycerate <=> Phosphoenolpyruvate. 2-Phospho-D-glycerate <=> Phosphoenolpyruvate + H2O (R00658, EC 4.2.1.11). Catalysed by enolase 1/2/3: eno (JW646_07215).
Step 6: Phosphoenolpyruvate => Pyruvate. ATP + Pyruvate <=> ADP + Phosphoenolpyruvate (R00200, EC 2.7.1.40). Catalysed by pyruvate kinase: pyk (JW646_07210), pyk (JW646_07850).

[Reaction sequence 5]
Step 1: L-Aspartate => 4-Phospho-L-aspartate. Reaction R00480 (dapG, JW646_18030), as in step 1 of reaction sequence 1.
Step 2: 4-Phospho-L-aspartate => L-Aspartate 4-semialdehyde. Reaction R02291 (JW646_07435), as in step 2 of reaction sequence 1.
Step 3: L-Aspartate 4-semialdehyde => L-Homoserine. L-Homoserine + NAD+ <=> L-Aspartate 4-semialdehyde + NADH + H+ (R01773, EC 1.1.1.3). Catalysed by homoserine dehydrogenase: JW646_00835. Alternatively: L-Homoserine + NADP+ <=> L-Aspartate 4-semialdehyde + NADPH + H+ (R01775, EC 1.1.1.3). Catalysed by homoserine dehydrogenase: JW646_00835.
Step 4: L-Homoserine => O-Phospho-L-homoserine. ATP + L-Homoserine <=> ADP + O-Phospho-L-homoserine (R01771, EC 2.7.1.39). Catalysed by homoserine kinase: thrB (JW646_17795).
Step 5: O-Phospho-L-homoserine => L-Threonine. O-Phospho-L-homoserine + H2O <=> L-Threonine + Orthophosphate (R01466, EC 4.2.3.1). Catalysed by threonine synthase: thrC (JW646_17800).

[Reaction sequence 6]
Step 1: D-Fructose 6-phosphate + D-Glyceraldehyde 3-phosphate <=> D-Erythrose 4-phosphate + D-Xylulose 5-phosphate (R01067, EC 2.2.1.1). Catalysed by transketolase: JW646_08080, JW646_08085, JW646_09605, JW646_09610.
Step 2: D-Erythrose 4-phosphate + D-Fructose 6-phosphate <=> Sedoheptulose 7-phosphate + D-Glyceraldehyde 3-phosphate. Sedoheptulose 7-phosphate + D-Glyceraldehyde 3-phosphate <=> D-Erythrose 4-phosphate + D-Fructose 6-phosphate (R08575, EC 2.2.1.2). Catalysed by transaldolase: fsa (JW646_01450), fsa (JW646_09615).
Step 3: Sedoheptulose 7-phosphate + D-Glyceraldehyde 3-phosphate <=> D-Ribose 5-phosphate + D-Xylulose 5-phosphate (R01641, EC 2.2.1.1). Catalysed by transketolase: JW646_08080, JW646_08085, JW646_09605, JW646_09610.
Step 4: D-Xylulose 5-phosphate <=> D-Ribulose 5-phosphate. D-Ribulose 5-phosphate <=> D-Xylulose 5-phosphate (R01529, EC 5.1.3.1). Catalysed by ribulose-phosphate 3-epimerase: rpe (JW646_14360).
Step 5: D-Ribulose 5-phosphate <=> D-Ribose 5-phosphate. D-Ribose 5-phosphate <=> D-Ribulose 5-phosphate (R01056, EC 5.3.1.6). Catalysed by ribose 5-phosphate isomerase B: rpiB (JW646_08160).

[Reaction sequence 7]
Step 1: Chorismate <=> Prephenate (R01715, EC 5.4.99.5). Catalysed by chorismate mutase / prephenate dehydratase: pheA (JW646_15925).
Step 2: Prephenate => 3-(4-Hydroxyphenyl)pyruvate. Prephenate + NAD+ <=> 3-(4-Hydroxyphenyl)pyruvate + CO2 + NADH + H+ (R01728, EC 1.3.1.12). Catalysed by prephenate dehydrogenase: JW646_15930.
Step 3: 3-(4-Hydroxyphenyl)pyruvate => L-Tyrosine. L-Tyrosine + 2-Oxoglutarate <=> 3-(4-Hydroxyphenyl)pyruvate + L-Glutamate (R00734, EC 2.6.1.1, 2.6.1.57, 2.6.1.9). Catalysed by aspartate aminotransferase: JW646_03050, JW646_09835, JW646_15270; histidinol-phosphate aminotransferase: hisC; aromatic-amino-acid transaminase: JW646_11600.

[Reaction sequence 8]
Step 1: L-Serine => O-Acetyl-L-serine. L-Serine + Acetyl-CoA <=> O-Acetyl-L-serine + CoA (R00586, EC 2.3.1.30). Catalysed by serine O-acetyltransferase: cysE (JW646_00525).
Step 2: O-Acetyl-L-serine + Hydrogen sulfide => L-Cysteine. O-Acetyl-L-serine + Hydrogen sulfide <=> L-Cysteine + Acetate (R00897, EC 2.5.1.47). Catalysed by cysteine synthase: cysK (JW646_00530).

[Reaction sequence 9]
Step 1: Pyruvate => (S)-2-Acetolactate. (S)-2-Acetolactate + CO2 <=> 2 Pyruvate (R00226, EC 2.2.1.6). Catalysed by acetolactate synthase I/II/III large subunit: ilvB (JW646_04060).
Step 2: (S)-2-Acetolactate <=> 3-Hydroxy-3-methyl-2-oxobutanoic acid (R05071, EC 1.1.1.86). Catalysed by ketol-acid reductoisomerase: ilvC (JW646_04065).
Step 3: 3-Hydroxy-3-methyl-2-oxobutanoic acid => (R)-2,3-Dihydroxy-3-methylbutanoate. (R)-2,3-Dihydroxy-3-methylbutanoate + NADP+ <=> 3-Hydroxy-3-methyl-2-oxobutanoic acid + NADPH + H+ (R04440, EC 1.1.1.86). Catalysed by ketol-acid reductoisomerase: ilvC.
  Alternative to steps 2-3: (S)-2-Acetolactate => (R)-2,3-Dihydroxy-3-methylbutanoate. (R)-2,3-Dihydroxy-3-methylbutanoate + NADP+ <=> (S)-2-Acetolactate + NADPH + H+ (R04439, EC 1.1.1.86). Catalysed by ketol-acid reductoisomerase: ilvC.
Step 4: (R)-2,3-Dihydroxy-3-methylbutanoate => 3-Methyl-2-oxobutanoic acid. (R)-2,3-Dihydroxy-3-methylbutanoate <=> 3-Methyl-2-oxobutanoic acid + H2O (R04441, EC 4.2.1.9). Catalysed by dihydroxy-acid dehydratase: JW646_17915, ilvD (JW646_19680).
Step 5: 3-Methyl-2-oxobutanoic acid <=> L-Valine. L-Valine + 2-Oxoglutarate <=> 3-Methyl-2-oxobutanoic acid + L-Glutamate (R01214, EC 2.6.1.42). Catalysed by branched-chain amino acid aminotransferase: JW646_12720.
Step 6: New starting compound: 2-Oxobutanoate => (S)-2-Aceto-2-hydroxybutanoate. Pyruvate + 2-Oxobutanoate <=> (S)-2-Aceto-2-hydroxybutanoate + CO2 (R08648, EC 2.2.1.6). Catalysed by acetolactate synthase I/II/III large subunit: ilvB.
Step 7: (S)-2-Aceto-2-hydroxybutanoate <=> (R)-3-Hydroxy-3-methyl-2-oxopentanoate (R05069, EC 1.1.1.86). Catalysed by ketol-acid reductoisomerase: ilvC.
Step 8: (R)-3-Hydroxy-3-methyl-2-oxopentanoate => (R)-2,3-Dihydroxy-3-methylpentanoate. (R)-2,3-Dihydroxy-3-methylpentanoate + NADP+ <=> (R)-3-Hydroxy-3-methyl-2-oxopentanoate + NADPH + H+ (R05068, EC 1.1.1.86). Catalysed by ketol-acid reductoisomerase: ilvC.
Step 9: (R)-2,3-Dihydroxy-3-methylpentanoate => (S)-3-Methyl-2-oxopentanoic acid. (R)-2,3-Dihydroxy-3-methylpentanoate <=> (S)-3-Methyl-2-oxopentanoic acid + H2O (R05070, EC 4.2.1.9). Catalysed by dihydroxy-acid dehydratase: JW646_17915, ilvD.
Step 10: (S)-3-Methyl-2-oxopentanoic acid <=> L-Isoleucine. L-Isoleucine + 2-Oxoglutarate <=> (S)-3-Methyl-2-oxopentanoic acid + L-Glutamate (R02199, EC 2.6.1.42). Catalysed by branched-chain amino acid aminotransferase: JW646_12720.

[Reaction sequence 10 (genes listed for only part of it)]
Step 1: L-Aspartate => 4-Phospho-L-aspartate. Reaction R00480 (dapG, JW646_18030), as in step 1 of reaction sequence 1.
Step 2: 4-Phospho-L-aspartate => L-Aspartate 4-semialdehyde. Reaction R02291 (JW646_07435), as in step 2 of reaction sequence 1.
Step 3: L-Aspartate 4-semialdehyde => (2S,4S)-4-Hydroxy-2,3,4,5-tetrahydrodipicolinate. Reaction R10147 (dapA), as in step 3 of reaction sequence 1.
Step 4: (2S,4S)-4-Hydroxy-2,3,4,5-tetrahydrodipicolinate => 2,3,4,5-Tetrahydrodipicolinate. Reaction R04198 (dapB), as in step 4 of reaction sequence 1. Alternatively: Reaction R04199 (dapB), as in step 4 of reaction sequence 1.
Step 5: 2,3,4,5-Tetrahydrodipicolinate => N-Succinyl-2-L-amino-6-oxoheptanedioate. Succinyl-CoA + 2,3,4,5-Tetrahydrodipicolinate + H2O <=> CoA + N-Succinyl-2-L-amino-6-oxoheptanedioate (R04365, EC 2.3.1.117). Catalysed by 2,3,4,5-tetrahydropyridine-2,6-dicarboxylate N-succinyltransferase: dapD (JW646_07450).
Step 6: N-Succinyl-2-L-amino-6-oxoheptanedioate => N-Succinyl-LL-2,6-diaminoheptanedioate. Reaction R04475.
Step 7: N-Succinyl-LL-2,6-diaminoheptanedioate => LL-2,6-Diaminoheptanedioate. N-Succinyl-LL-2,6-diaminoheptanedioate + H2O <=> Succinate + LL-2,6-Diaminoheptanedioate (R02734, EC 3.5.1.18). Catalysed by succinyl-diaminopimelate desuccinylase: pepV (JW646_16590).
Step 8: LL-2,6-Diaminoheptanedioate => meso-2,6-Diaminoheptanedioate. Reaction R02735 (dapF), as in step 6 of reaction sequence 1.
Step 9: meso-2,6-Diaminoheptanedioate => L-Lysine. Reaction R00451 (JW646_00950, lysA), as in step 7 of reaction sequence 1.

[Reaction sequence 11 (genes listed for only part of it)]
Step 1: L-Aspartate => 4-Phospho-L-aspartate. Reaction R00480 (dapG, JW646_18030), as in step 1 of reaction sequence 1.
Step 2: 4-Phospho-L-aspartate => L-Aspartate 4-semialdehyde. Reaction R02291 (JW646_07435), as in step 2 of reaction sequence 1.
Step 3: L-Aspartate 4-semialdehyde => L-Homoserine. Reaction R01773 (JW646_00835), as in step 3 of reaction sequence 5. Alternatively: Reaction R01775 (JW646_00835), as in step 3 of reaction sequence 5.
Step 4: L-Homoserine => O-Succinyl-L-homoserine. Succinyl-CoA + L-Homoserine <=> CoA + O-Succinyl-L-homoserine (R01777, EC 2.3.1.46). Catalysed by homoserine O-succinyltransferase/O-acetyltransferase: metA (JW646_13970).
Step 5: O-Succinyl-L-homoserine => L-Cystathionine. Reaction R03260.
Step 6: From the product of step 3: L-Homoserine => O-Phospho-L-homoserine. Reaction R01771 (thrB), as in step 4 of reaction sequence 5.
Step 7: O-Phospho-L-homoserine => L-Cystathionine. Reaction R13363.
Step 8: L-Cystathionine => L-Homocysteine. L-Cystathionine + H2O <=> L-Homocysteine + Ammonia + Pyruvate (R01286, EC 4.4.1.13). Catalysed by cysteine-S-conjugate beta-lyase: JW646_07290.
Step 9: L-Homocysteine => L-Methionine. 5-Methyltetrahydrofolate + L-Homocysteine <=> Tetrahydrofolate + L-Methionine (R00946, EC 2.1.1.13). Catalysed by 5-methyltetrahydrofolate--homocysteine methyltransferase: JW646_09660.

[Reaction sequence 12]
Step 1: Chorismate => Prephenate. Reaction R01715 (pheA), as in step 1 of reaction sequence 7.
Step 2: Prephenate => Phenylpyruvate. Prephenate <=> Phenylpyruvate + H2O + CO2 (R01373, EC 4.2.1.51). Catalysed by chorismate mutase / prephenate dehydratase: pheA.
Step 3: Phenylpyruvate => L-Phenylalanine. L-Phenylalanine + 2-Oxoglutarate <=> Phenylpyruvate + L-Glutamate (R00694, EC 2.6.1.1, 2.6.1.57, 2.6.1.9). Catalysed by aspartate aminotransferase: JW646_03050, JW646_09835, JW646_15270; histidinol-phosphate aminotransferase: hisC; aromatic-amino-acid transaminase: JW646_11600.

[Reaction sequence 13 (genes listed for only part of it)]
Step 1: Ammonia => Carbamoyl phosphate. Reaction R00149.
Step 2: Carbamoyl phosphate + L-Ornithine => L-Citrulline. Reaction R01398.
Step 3: L-Citrulline + L-Aspartate => N-(L-Arginino)succinate. ATP + L-Citrulline + L-Aspartate <=> AMP + Diphosphate + N-(L-Arginino)succinate (R01954, EC 6.3.4.5). Catalysed by argininosuccinate synthase: JW646_18880.
Step 4: N-(L-Arginino)succinate => L-Arginine + Fumarate. N-(L-Arginino)succinate <=> Fumarate + L-Arginine (R01086, EC 4.3.2.1). Catalysed by argininosuccinate lyase: argH (JW646_12970).
Step 5: L-Arginine => L-Ornithine + Urea. L-Arginine + H2O <=> L-Ornithine + Urea (R00551, EC 3.5.3.1). Catalysed by arginase: rocF (JW646_00415).

[Reaction sequence 14 (genes listed for only part of it)]
Step 1: L-Methionine => S-Adenosyl-L-methionine. Orthophosphate + Diphosphate + S-Adenosyl-L-methionine <=> ATP + L-Methionine + H2O (R00177, EC 2.5.1.6). Catalysed by S-adenosylmethionine synthetase: metK (JW646_10105), metK (JW646_13030).
Step 2: S-Adenosyl-L-methionine => S-Adenosyl-L-homocysteine. Reaction R10404.
Step 3: S-Adenosyl-L-homocysteine => S-Ribosyl-L-homocysteine. S-Adenosyl-L-homocysteine + H2O <=> S-Ribosyl-L-homocysteine + Adenine (R00194, EC 3.2.2.9). Catalysed by adenosylhomocysteine nucleosidase: JW646_14230.
Step 4: S-Ribosyl-L-homocysteine => L-Homocysteine. S-Ribosyl-L-homocysteine <=> (S)-4,5-Dihydroxypentane-2,3-dione + L-Homocysteine (R01291, EC 4.4.1.21). Catalysed by S-ribosylhomocysteine lyase: JW646_09650.
Step 5: L-Homocysteine => L-Cystathionine. Reaction R10305.
Step 6: L-Cystathionine => L-Cysteine. Reaction R01001.

[Reaction sequence 15 (genes listed for only part of it)]
Step 1: 3-Phospho-D-glycerate <=> 3-Phosphonooxypyruvate. 3-Phospho-D-glycerate + NAD+ <=> 3-Phosphonooxypyruvate + NADH + H+ (R01513, EC 1.1.1.95). Catalysed by D-3-phosphoglycerate dehydrogenase / 2-oxoglutarate reductase: JW646_05440.
Step 2: 3-Phosphonooxypyruvate <=> O-Phospho-L-serine. Reaction R04173.
Step 3: O-Phospho-L-serine => L-Serine. O-Phospho-L-serine + H2O <=> L-Serine + Orthophosphate (R00582, EC 3.1.3.3). Catalysed by phosphoserine phosphatase: JW646_18815.

[Reaction sequence 16 (genes listed for only part of it)]
Step 1: D-Ribulose 5-phosphate + Formaldehyde <=> D-arabino-Hex-3-ulose 6-phosphate. Reaction R05338.
Step 2: D-arabino-Hex-3-ulose 6-phosphate <=> D-Fructose 6-phosphate. Reaction R05339.
Step 3: D-Fructose 6-phosphate <=> D-Fructose 1,6-bisphosphate. ATP + D-Fructose 6-phosphate <=> ADP + D-Fructose 1,6-bisphosphate (R00756, EC 2.7.1.11). Catalysed by 6-phosphofructokinase 1: pfkA (JW646_07855).
Step 4: D-Fructose 1,6-bisphosphate <=> D-Glyceraldehyde 3-phosphate. D-Fructose 1,6-bisphosphate <=> Glycerone phosphate + D-Glyceraldehyde 3-phosphate (R01068, EC 4.1.2.13). Catalysed by fructose-bisphosphate aldolase, class II: JW646_06185, fba (JW646_10585).

[Reaction sequence 17 (genes listed for only part of it)]
Step 1: Oxaloacetate + Acetyl-CoA => Citrate. Reaction R00351.
Step 2: Citrate => Isocitrate. Citrate <=> cis-Aconitate + H2O (R01325, EC 4.2.1.3). Catalysed by aconitate hydratase: JW646_18065. Then: Isocitrate <=> cis-Aconitate + H2O (R01900, EC 4.2.1.3). Catalysed by aconitate hydratase: JW646_18065. Alternatively: Citrate <=> Isocitrate (R01324, EC 4.2.1.3). Catalysed by aconitate hydratase: JW646_18065.
Step 3: Isocitrate => 2-Oxoglutarate. Isocitrate + NAD+ <=> 2-Oxoglutarate + CO2 + NADH + H+ (R00709, EC 1.1.1.41). Catalysed by isocitrate dehydrogenase (NAD+): JW646_18070.

[Further reactions]
  N6-Acetyl-LL-2,6-diaminoheptanedioate => LL-2,6-Diaminoheptanedioate. N6-Acetyl-LL-2,6-diaminoheptanedioate + H2O <=> Acetate + LL-2,6-Diaminoheptanedioate (R02733, EC 3.5.1.47). Catalysed by N-acetyldiaminopimelate deacetylase: JW646_07395.
  L-Threonine => 2-Oxobutanoate. L-Threonine <=> 2-Oxobutanoate + Ammonia (R00996, EC 4.3.1.19). Catalysed by threonine dehydratase: ilvA (JW646_11425), ilvA (JW646_19000).
  (S)-1-Pyrroline-5-carboxylate => L-Proline. L-Proline + NADP+ <=> (S)-1-Pyrroline-5-carboxylate + NADPH + H+ (R01251, EC 1.5.1.2). Catalysed by pyrroline-5-carboxylate reductase: proC (JW646_00590), proC (JW646_02445).
  Prephenate => L-Arogenate. Oxaloacetate + L-Arogenate <=> L-Aspartate + Prephenate (R01731, EC 2.6.1.57). Catalysed by aromatic-amino-acid transaminase: JW646_11600.
  L-Arogenate => L-Phenylalanine. L-Arogenate <=> L-Phenylalanine + H2O + CO2 (R00691, EC 4.2.1.51). Catalysed by chorismate mutase / prephenate dehydratase: pheA.
  D-Ribose 5-phosphate => 5-Phospho-alpha-D-ribose 1-diphosphate. ATP + D-Ribose 5-phosphate <=> AMP + 5-Phospho-alpha-D-ribose 1-diphosphate (R01049, EC 2.7.6.1). Catalysed by ribose-phosphate pyrophosphokinase: JW646_08295.
  Pyruvate => Oxaloacetate. ATP + Pyruvate + HCO3- <=> ADP + Orthophosphate + Oxaloacetate (R00344, EC 6.4.1.1). Catalysed by pyruvate carboxylase: JW646_08965.
  L-Aspartate <=> Oxaloacetate. L-Aspartate + 2-Oxoglutarate <=> Oxaloacetate + L-Glutamate (R00355, EC 2.6.1.1). Catalysed by aspartate aminotransferase: JW646_03050, JW646_09835, JW646_15270.
  L-Aspartate => L-Alanine. L-Aspartate <=> L-Alanine + CO2 (R00397, EC 4.1.1.12). Catalysed by aspartate 4-decarboxylase: aspD (JW646_15505).
  L-Aspartate => L-Asparagine. ATP + L-Aspartate + Ammonia <=> AMP + Diphosphate + L-Asparagine (R00483, EC 6.3.1.1). Catalysed by aspartate--ammonia ligase: asnA (JW646_13880).
  L-Glutamate => L-Glutamine. ATP + L-Glutamate + Ammonia <=> ADP + Orthophosphate + L-Glutamine (R00253, EC 6.3.1.2). Catalysed by glutamine synthetase: JW646_01375, JW646_15290.
  L-Glutamine => L-Glutamate. 2 L-Glutamate + NADP+ <=> L-Glutamine + 2-Oxoglutarate + NADPH + H+ (R00114, EC 1.4.1.13). Catalysed by glutamate synthase (NADPH) small chain: JW646_12125.
  L-Threonine <=> Glycine. L-Threonine <=> Glycine + Acetaldehyde (R00751, EC 4.1.2.48). Catalysed by threonine aldolase: JW646_18865.
  Glycine <=> L-Serine. 5,10-Methylenetetrahydrofolate + Glycine + H2O <=> Tetrahydrofolate + L-Serine (R00945, EC 2.1.2.1). Catalysed by glycine hydroxymethyltransferase: JW646_06490, JW646_13865.
  L-Serine => Pyruvate. L-Serine <=> Pyruvate + Ammonia (R00220, EC 4.3.1.17, 4.3.1.19). Catalysed by L-serine dehydratase: JW646_07430; threonine dehydratase: ilvA.
  (S)-1-Pyrroline-5-carboxylate => L-Proline. L-Proline + NAD+ <=> (S)-1-Pyrroline-5-carboxylate + NADH + H+ (R01248, EC 1.5.1.2). Catalysed by pyrroline-5-carboxylate reductase: proC.
  O-Phospho-L-serine => L-Cysteine. O-Phospho-L-serine + Hydrogen sulfide <=> L-Cysteine + Orthophosphate (R07274, EC 2.5.1.47). Catalysed by cysteine synthase: cysK.
  L-Histidinol => L-Histidine. L-Histidinol + 2 NAD+ + H2O <=> L-Histidine + 2 NADH + 2 H+ (R01158, EC 1.1.1.23). Catalysed by histidinol dehydrogenase: hisD.
  L-Leucine <=> 4-Methyl-2-oxopentanoate. L-Leucine + 2-Oxoglutarate <=> 4-Methyl-2-oxopentanoate + L-Glutamate (R01090, EC 2.6.1.42). Catalysed by branched-chain amino acid aminotransferase: JW646_12720.

The pathway described above: Biosynthesis of amino acids - Terrisporobacter hibernicus
KEGG pathway tem01230
Class: Pathway map

This map presents a modular architecture of the biosynthesis pathways of twenty amino acids, which may be viewed as consisting of the core part and its extensions. The core part is the KEGG module for conversion of three-carbon compounds from glyceraldehyde-3P to pyruvate, together with the pathways around serine and glycine. This KEGG module is the most conserved one in the KEGG MODULE database and is found in almost all the completely sequenced genomes. The extensions are the pathways containing the reaction modules RM001, RM033, RM032, and RM002 for biosynthesis of branched-chain amino acids (left) and basic amino acids (bottom), and the pathways for biosynthesis of histidine and aromatic amino acids (top right). It is interesting to note that the so-called essential amino acids that cannot be synthesized in human and other organisms generally appear in these extensions. Furthermore, the bottom extension of basic amino acids appears to be most divergent containing multiple pathways for lysine biosynthesis and multiple gene sets for arginine biosynthesis.

[Modules complete in this genome]
  Lysine biosynthesis, DAP aminotransferase pathway, aspartate => lysine (M00527)
  Cysteine biosynthesis, serine => cysteine (M00021)
  Shikimate pathway, phosphoenolpyruvate + erythrose-4P => chorismate (M00022)
  Tyrosine biosynthesis, chorismate => HPP => tyrosine (M00025)
  Histidine biosynthesis, PRPP => histidine (M00026)
  Glycolysis, core module involving three-carbon compounds (M00002)
  PRPP biosynthesis, ribose-5P => PRPP (M00005)
  Pentose phosphate pathway, non-oxidative phase, fructose-6P => ribose-5P (M00007)
  Threonine biosynthesis, aspartate => homoserine => threonine (M00018)
